One subsystem of bin8.mdl (vicru93/Community-scale-metabolic-modelling-in-AD), a genome-scale metabolic model of an organism or community that the file does not name: 13 reactions and 40 genes.
The model file names no subsystems; reactions are grouped by the subsystem or pathway that their identifiers have in BiGG, VMH, KEGG or MetaCyc, so a group may be only a fragment of its pathway.

1. GTP:oxaloacetate carboxy-lyase (adding GTP;phosphoenolpyruvate-forming), EC 4.1.1.32
   Oxaloacetate + GTP => CO2 + GDP + Phosphoenolpyruvate  (cytosol)
   Genes: bin8_IDBA_re-assembly_contigs.fa_assembly.RAST.CDS.1256_mRNA and bin8_IDBA_re-assembly_contigs.fa_assembly.RAST.CDS.1256

2. (S)-Lactate:NAD+ oxidoreductase, EC 1.1.1.27
   NAD + L-Lactate <=> NADH + Pyruvate + H+  (cytosol)
   Genes: (bin8_IDBA_re-assembly_contigs.fa_assembly.RAST.CDS.1293 and bin8_IDBA_re-assembly_contigs.fa_assembly.RAST.CDS.1293_mRNA) or bin8_IDBA_re-assembly_contigs.fa_assembly.RAST.CDS.1293

3. pyruvate:thiamin diphosphate acetaldehydetransferase (decarboxylating), EC 1.2.4.1, 4.1.1.1, 2.2.1.6
   Pyruvate + TPP + H+ => CO2 + 2-Hydroxyethyl-ThPP  (cytosol)
   Genes: (bin8_IDBA_re-assembly_contigs.fa_assembly.RAST.CDS.2027 and bin8_IDBA_re-assembly_contigs.fa_assembly.RAST.CDS.2027_mRNA) or (bin8_IDBA_re-assembly_contigs.fa_assembly.RAST.CDS.2026_mRNA and bin8_IDBA_re-assembly_contigs.fa_assembly.RAST.CDS.2026)

4. pyruvate:ferredoxin 2-oxidoreductase (CoA-acetylating), EC 1.2.7.1, 1.2.7.-
   CoA + Pyruvate + 2 Oxidizedferredoxin => CO2 + Acetyl-CoA + H+ + 2 Reducedferredoxin  (cytosol)
   Genes: (bin8_IDBA_re-assembly_contigs.fa_assembly.RAST.CDS.728 and bin8_IDBA_re-assembly_contigs.fa_assembly.RAST.CDS.1423) or (bin8_IDBA_re-assembly_contigs.fa_assembly.RAST.CDS.727 and bin8_IDBA_re-assembly_contigs.fa_assembly.RAST.CDS.1812 and bin8_IDBA_re-assembly_contigs.fa_assembly.RAST.CDS.1416 and bin8_IDBA_re-assembly_contigs.fa_assembly.RAST.CDS.1424) or (bin8_IDBA_re-assembly_contigs.fa_assembly.RAST.CDS.728 and bin8_IDBA_re-assembly_contigs.fa_assembly.RAST.CDS.1415)

5. 2-Phospho-D-glycerate 2,3-phosphomutase, EC 5.4.2.12, 5.4.2.1, 5.4.2.11
   2-Phospho-D-glycerate <=> 3-Phosphoglycerate  (cytosol)
   Genes: bin8_IDBA_re-assembly_contigs.fa_assembly.RAST.CDS.1200 and bin8_IDBA_re-assembly_contigs.fa_assembly.RAST.CDS.1394_mRNA and bin8_IDBA_re-assembly_contigs.fa_assembly.RAST.CDS.1200_mRNA and bin8_IDBA_re-assembly_contigs.fa_assembly.RAST.CDS.1394

6. ATP:3-phospho-D-glycerate 1-phosphotransferase, EC 2.7.2.3
   ATP + 3-Phosphoglycerate <=> ADP + 1,3-Bisphospho-D-glycerate  (cytosol)
   Genes: bin8_IDBA_re-assembly_contigs.fa_assembly.RAST.CDS.1071 and bin8_IDBA_re-assembly_contigs.fa_assembly.RAST.CDS.1071_mRNA

7. 3-Phospho-D-glyceroyl phosphate phosphohydrolase, EC 3.6.1.7
   H2O + 1,3-Bisphospho-D-glycerate => Phosphate + H+ + 3-Phosphoglycerate  (cytosol)
   Genes: bin8_IDBA_re-assembly_contigs.fa_assembly.RAST.CDS.1591

8. Acetate:CoA ligase (AMP-forming), EC 6.2.1.1
   ATP + CoA + Acetate => PPi + AMP + Acetyl-CoA + H+  (cytosol)
   Genes: bin8_IDBA_re-assembly_contigs.fa_assembly.RAST.CDS.1115 and bin8_IDBA_re-assembly_contigs.fa_assembly.RAST.CDS.1115_mRNA

9. D-glucose-6-phosphate aldose-ketose-isomerase, EC 5.3.1.9
   D-glucose-6-phosphate <=> D-fructose-6-phosphate  (cytosol)
   Genes: bin8_IDBA_re-assembly_contigs.fa_assembly.RAST.CDS.242_mRNA and bin8_IDBA_re-assembly_contigs.fa_assembly.RAST.CDS.1973 and bin8_IDBA_re-assembly_contigs.fa_assembly.RAST.CDS.242 and bin8_IDBA_re-assembly_contigs.fa_assembly.RAST.CDS.1973_mRNA

10. Dihydrolipoamide:NAD+ oxidoreductase, EC 1.8.1.4
   NAD + Dihydrolipoamide <=> NADH + H+ + Lipoamide  (cytosol)
   Genes: bin8_IDBA_re-assembly_contigs.fa_assembly.RAST.CDS.1376 and bin8_IDBA_re-assembly_contigs.fa_assembly.RAST.CDS.1376_mRNA

11. D-glucose 1-epimerase, EC 5.1.3.3
   D-Glucose <=> beta-D-Glucose  (cytosol)
   Genes: bin8_IDBA_re-assembly_contigs.fa_assembly.RAST.CDS.1039_mRNA and bin8_IDBA_re-assembly_contigs.fa_assembly.RAST.CDS.1039 and bin8_IDBA_re-assembly_contigs.fa_assembly.RAST.CDS.2097 and bin8_IDBA_re-assembly_contigs.fa_assembly.RAST.CDS.2097_mRNA

12. ATP:alpha-D-glucose 6-phosphotransferase, EC 2.7.1.1, 2.7.1.2
   ATP + ALPHA-D-GLUCOSE <=> ADP + H+ + 6-O-phosphonato-alpha-D-glucopyranose  (cytosol)
   Genes: bin8_IDBA_re-assembly_contigs.fa_assembly.RAST.CDS.676_mRNA and bin8_IDBA_re-assembly_contigs.fa_assembly.RAST.CDS.676 and bin8_IDBA_re-assembly_contigs.fa_assembly.RAST.CDS.300_mRNA and bin8_IDBA_re-assembly_contigs.fa_assembly.RAST.CDS.300 and bin8_IDBA_re-assembly_contigs.fa_assembly.RAST.CDS.32 and bin8_IDBA_re-assembly_contigs.fa_assembly.RAST.CDS.32_mRNA

13. D-Glyceraldehyde-3-phosphate:NAD+ oxidoreductase(phosphorylating), EC 1.2.1.59, 1.2.1.12
   NAD + Phosphate + Glyceraldehyde3-phosphate => NADH + H+ + 1,3-Bisphospho-D-glycerate  (cytosol)

Genes: bin8_IDBA_re-assembly_contigs.fa_assembly.RAST.CDS.1256_mRNA, bin8_IDBA_re-assembly_contigs.fa_assembly.RAST.CDS.1256, bin8_IDBA_re-assembly_contigs.fa_assembly.RAST.CDS.1293, bin8_IDBA_re-assembly_contigs.fa_assembly.RAST.CDS.1293_mRNA, bin8_IDBA_re-assembly_contigs.fa_assembly.RAST.CDS.1071, bin8_IDBA_re-assembly_contigs.fa_assembly.RAST.CDS.1071_mRNA, bin8_IDBA_re-assembly_contigs.fa_assembly.RAST.CDS.1200, bin8_IDBA_re-assembly_contigs.fa_assembly.RAST.CDS.1394_mRNA, bin8_IDBA_re-assembly_contigs.fa_assembly.RAST.CDS.1200_mRNA, bin8_IDBA_re-assembly_contigs.fa_assembly.RAST.CDS.1394, bin8_IDBA_re-assembly_contigs.fa_assembly.RAST.CDS.1591, bin8_IDBA_re-assembly_contigs.fa_assembly.RAST.CDS.2027, bin8_IDBA_re-assembly_contigs.fa_assembly.RAST.CDS.2027_mRNA, bin8_IDBA_re-assembly_contigs.fa_assembly.RAST.CDS.2026_mRNA, bin8_IDBA_re-assembly_contigs.fa_assembly.RAST.CDS.2026, bin8_IDBA_re-assembly_contigs.fa_assembly.RAST.CDS.1115, bin8_IDBA_re-assembly_contigs.fa_assembly.RAST.CDS.1115_mRNA, bin8_IDBA_re-assembly_contigs.fa_assembly.RAST.CDS.242_mRNA, bin8_IDBA_re-assembly_contigs.fa_assembly.RAST.CDS.1973, bin8_IDBA_re-assembly_contigs.fa_assembly.RAST.CDS.242, bin8_IDBA_re-assembly_contigs.fa_assembly.RAST.CDS.1973_mRNA, bin8_IDBA_re-assembly_contigs.fa_assembly.RAST.CDS.1376, bin8_IDBA_re-assembly_contigs.fa_assembly.RAST.CDS.1376_mRNA, bin8_IDBA_re-assembly_contigs.fa_assembly.RAST.CDS.1039_mRNA, bin8_IDBA_re-assembly_contigs.fa_assembly.RAST.CDS.1039, bin8_IDBA_re-assembly_contigs.fa_assembly.RAST.CDS.2097, bin8_IDBA_re-assembly_contigs.fa_assembly.RAST.CDS.2097_mRNA, bin8_IDBA_re-assembly_contigs.fa_assembly.RAST.CDS.728, bin8_IDBA_re-assembly_contigs.fa_assembly.RAST.CDS.1423, bin8_IDBA_re-assembly_contigs.fa_assembly.RAST.CDS.727, bin8_IDBA_re-assembly_contigs.fa_assembly.RAST.CDS.1812, bin8_IDBA_re-assembly_contigs.fa_assembly.RAST.CDS.1416, bin8_IDBA_re-assembly_contigs.fa_assembly.RAST.CDS.1424, bin8_IDBA_re-assembly_contigs.fa_assembly.RAST.CDS.1415, bin8_IDBA_re-assembly_contigs.fa_assembly.RAST.CDS.676_mRNA, bin8_IDBA_re-assembly_contigs.fa_assembly.RAST.CDS.676, bin8_IDBA_re-assembly_contigs.fa_assembly.RAST.CDS.300_mRNA, bin8_IDBA_re-assembly_contigs.fa_assembly.RAST.CDS.300, bin8_IDBA_re-assembly_contigs.fa_assembly.RAST.CDS.32, bin8_IDBA_re-assembly_contigs.fa_assembly.RAST.CDS.32_mRNA

Subsystem: Glycolysis / Gluconeogenesis